A KEGG organism pathway
Organism: Klebsiella variicola 342 (Prokaryotes > Bacteria > Enterobacteria > Klebsiella)
Derived from the reference map by orthology, which does not show that the pathway is active here.

[Reaction sequence 1]
(1) L-Aspartate => Iminoaspartate. L-Aspartate + Oxygen <=> Iminoaspartate + Hydrogen peroxide (R00481, EC 1.4.3.16). Catalysed by L-aspartate oxidase: nadB (KPK_1221).
(2) Iminoaspartate => Quinolinate. Quinolinate + 2 H2O + Orthophosphate <=> Iminoaspartate + Glycerone phosphate (R04292, EC 2.5.1.72). Catalysed by quinolinate synthase: nadA (KPK_3815).
(3) Quinolinate => Nicotinate D-ribonucleotide. Nicotinate D-ribonucleotide + Diphosphate + CO2 <=> Quinolinate + 5-Phospho-alpha-D-ribose 1-diphosphate (R03348, EC 2.4.2.19). Catalysed by nicotinate-nucleotide pyrophosphorylase (carboxylating): nadC (KPK_4629).
(4) Nicotinate D-ribonucleotide <=> Deamino-NAD+. ATP + Nicotinate D-ribonucleotide <=> Diphosphate + Deamino-NAD+ (R03005, EC 2.7.7.1, 2.7.7.18). Catalysed by nicotinate-nucleotide adenylyltransferase: nadD (KPK_3902); HTH-type transcriptional regulator, transcriptional repressor of NAD biosynthesis genes: nadR (KPK_4769).
(5) Deamino-NAD+ => NAD+. ATP + Deamino-NAD+ + Ammonia <=> AMP + Diphosphate + NAD+ (R00189, EC 6.3.1.5). Catalysed by NAD+ synthase: nadE (KPK_3214).

[Further reactions]
* Succinate semialdehyde => Succinate. Succinate semialdehyde + NAD+ + H2O <=> Succinate + NADH + H+ (R00713, EC 1.2.1.16, 1.2.1.24). Catalysed by succinate-semialdehyde dehydrogenase / glutarate-semialdehyde dehydrogenase: KPK_4850, gabD (KPK_4476), KPK_3548; succinate-semialdehyde dehydrogenase: KPK_2744.
* Succinate semialdehyde => Succinate. Succinate semialdehyde + NADP+ + H2O <=> Succinate + NADPH + H+ (R00714, EC 1.2.1.16, 1.2.1.79). Catalysed by succinate-semialdehyde dehydrogenase / glutarate-semialdehyde dehydrogenase: KPK_4850, gabD, KPK_3548; succinate-semialdehyde dehydrogenase: KPK_2744.
* Nicotinate D-ribonucleotide <=> Nicotinate. Nicotinate D-ribonucleotide + Diphosphate + ADP + Orthophosphate <=> Nicotinate + 5-Phospho-alpha-D-ribose 1-diphosphate + ATP + H2O + H+ (R01724, EC 6.3.4.21). Catalysed by nicotinate phosphoribosyltransferase: pncB (KPK_3601).
* Nicotinate D-ribonucleotide => Nicotinate D-ribonucleoside. Nicotinate D-ribonucleotide + H2O <=> Nicotinate D-ribonucleoside + Orthophosphate (R03346, EC 3.1.3.5). Catalysed by 5'-nucleotidase: nagD (KPK_3877); 5'/3'-nucleotidase: surE (KPK_1017); 5'-nucleotidase / UDP-sugar diphosphatase: ushA (KPK_4219).
* Nicotinate D-ribonucleoside <=> Nicotinate. Nicotinate D-ribonucleoside + Orthophosphate <=> Nicotinate + alpha-D-Ribose 1-phosphate + H+ (R02295, EC 2.4.2.1). Catalysed by purine-nucleoside phosphorylase: deoD (KPK_4774).
* Deamino-NAD+ => Nicotinate D-ribonucleotide. Deamino-NAD+ + H2O <=> AMP + Nicotinate D-ribonucleotide (R03004, EC 3.6.1.22, 3.6.1.9). Catalysed by NAD+ diphosphatase: nudC (KPK_5296); nucleoside triphosphate diphosphatase: KPK_0997.
* Nicotinamide => Nicotinate. Nicotinamide + H2O <=> Nicotinate + Ammonia (R01268, EC 3.5.1.19). Catalysed by nicotinamidase/pyrazinamidase: pncA (KPK_3242).
* NAD+ => Nicotinamide D-ribonucleotide. NAD+ + H2O <=> AMP + Nicotinamide D-ribonucleotide (R00103, EC 3.6.1.22, 3.6.1.9). Catalysed by NAD+ diphosphatase: nudC; nucleoside triphosphate diphosphatase: KPK_0997.
* Nicotinamide D-ribonucleotide <=> NAD+. ATP + Nicotinamide D-ribonucleotide <=> Diphosphate + NAD+ (R00137, EC 2.7.7.1, 2.7.7.18). Catalysed by nicotinate-nucleotide adenylyltransferase: nadD; HTH-type transcriptional regulator, transcriptional repressor of NAD biosynthesis genes: nadR.
* NAD+ => NADP+. ATP + NAD+ <=> ADP + NADP+ (R00104, EC 2.7.1.23). Catalysed by NAD+ kinase: ppnK (KPK_1183).
* NAD+ <=> NADP+. NADPH + NAD+ <=> NADP+ + NADH (R00112, EC 1.6.1.1). Catalysed by NAD(P) transhydrogenase: sthA (KPK_5431).
* NAD+ => Nicotinamide. NAD+ + Histone N6-acetyl-L-lysine + H2O <=> Nicotinamide + Histone-L-lysine + O-Acetyl-ADP-ribose + H+ (R10633, EC 2.3.1.286). Catalysed by NAD-dependent protein deacetylase/lipoamidase: npdA (KPK_3436).
* NAD+ => Nicotinamide. NAD+ + Protein N6-acetyl-L-lysine + H2O <=> Nicotinamide + Protein lysine + O-Acetyl-ADP-ribose + H+ (R10634, EC 2.3.1.286). Catalysed by NAD-dependent protein deacetylase/lipoamidase: npdA.
* NAD+ <=> NADP+. NADPH + NAD+ + H+ <=> NADP+ + NADH + H+ (R13176, EC 7.1.1.1). Catalysed by proton-translocating NAD(P)+ transhydrogenase subunit alpha: pntA (KPK_2929); proton-translocating NAD(P)+ transhydrogenase subunit beta: KPK_2928.
* Nicotinamide D-ribonucleotide => Nicotinate D-ribonucleotide. Nicotinamide D-ribonucleotide + H2O <=> Nicotinate D-ribonucleotide + Ammonia (R02322, EC 3.5.1.42). Catalysed by nicotinamide-nucleotide amidase: KPK_1095.
* Nicotinamide D-ribonucleotide => Nicotinamide-beta-riboside. Nicotinamide D-ribonucleotide + H2O <=> Nicotinamide-beta-riboside + Orthophosphate (R02323, EC 3.1.3.5). Catalysed by 5'-nucleotidase: nagD; 5'/3'-nucleotidase: surE; 5'-nucleotidase / UDP-sugar diphosphatase: ushA.
* Nicotinamide-beta-riboside <=> Nicotinamide. Nicotinamide-beta-riboside + Orthophosphate <=> Nicotinamide + alpha-D-Ribose 1-phosphate (R02294, EC 2.4.2.1). Catalysed by purine-nucleoside phosphorylase: deoD.
* Nicotinamide-beta-riboside => Nicotinamide D-ribonucleotide. ATP + Nicotinamide-beta-riboside <=> ADP + Nicotinamide D-ribonucleotide (R02324, EC 2.7.1.22). Catalysed by HTH-type transcriptional regulator, transcriptional repressor of NAD biosynthesis genes: nadR.

The pathway described above: Nicotinate and nicotinamide metabolism - Klebsiella variicola 342
KEGG pathway kpe00760
Class: Metabolism > Metabolism of cofactors and vitamins

[Modules complete in this genome]
* NAD biosynthesis, aspartate => quinolinate => NAD (M00115)
